1080_or_mb1_mdr_rdr_dp_mb2_lib_bz_fix (JorgeAEP/JorgeEspejel_MasterThesis): Anaplerotic Reactions
Organism: an organism or community that the file does not name
6 reactions and 7 genes.
The model file names no subsystems; reactions are grouped by the subsystem or pathway that their identifiers have in BiGG, VMH, KEGG or MetaCyc, so a group may be only a fragment of its pathway.

1. Malate synthase (MALS), EC 2.3.3.9
   Acetyl-CoA + Glyoxylate + H2O => Coenzyme A + H+ + L-Malate  (cytosol)
   Genes: NOCFIE_03442

2. Malic enzyme (NAD) (ME1), EC 1.1.1.38, 1.1.1.39
   L-Malate + Nicotinamide adenine dinucleotide => CO2 + Nicotinamide adenine dinucleotide - reduced + Pyruvate  (cytosol)
   Genes: NOCFIE_04239

3. Malic enzyme (NADP) (ME2), EC 1.1.1.40
   L-Malate + Nicotinamide adenine dinucleotide phosphate => CO2 + Nicotinamide adenine dinucleotide phosphate - reduced + Pyruvate  (cytosol)
   Genes: NOCFIE_03261 or NOCFIE_04239

4. Inorganic diphosphatase (PPA), EC 3.6.1.1
   H2O + Diphosphate => H+ + 2 Phosphate  (cytosol)
   Genes: NOCFIE_00644 or NOCFIE_01974 or NOCFIE_04100

5. Inorganic triphosphatase (PPA2), EC 3.6.1.25
   H2O + Inorganic triphosphate => H+ + Phosphate + Diphosphate  (cytosol)
   Genes: NOCFIE_00644 or NOCFIE_04100

6. Phosphoenolpyruvate carboxykinase (PPCK), EC 4.1.1.49
   ATP + Oxaloacetate => ADP + CO2 + Phosphoenolpyruvate  (cytosol)
   Genes: NOCFIE_01425